De Novo Triacylglycerol Biosynthesis TG(18:3(6Z,9Z,12Z)/18:3(9Z,12Z,15Z)/22:6(4Z,7Z,10Z,13Z,16Z,19Z)) (SMP0090920, PW091940)

Organism: Rattus norvegicus
Category: Metabolite Pathway / Metabolic
Propagated by homology from SMP0024665

Description
A triglyceride (TG, triacylglycerol, TAG, or triacylglyceride) is an ester derived from glycerol and three fatty acids. Triglycerides are the main constituents of body fat in humans and other animals, as well as vegetable fat. They are also present in the blood to enable the bidirectional transference of adipose fat and blood glucose from the liver, and are a major component of human skin oils (Wikipedia). De novo biosynthesis of triglycerides is also known as the phosphatidic acid pathway, and it is mainly associated with the liver and adipose tissue. All membrane-localized enzymes are coloured dark green in the image. First, dihydroxyacetone phosphate (or glycerone phosphate) from glycolysis is used by the cytosolic enzyme glycerol-3-phosphate dehydrogenase [NAD(+)] to synthesize sn-glycerol 3-phosphate. Second, the mitochondrial outer membrane enzyme glycerol-3-phosphate acyltransferase esterifies an acyl-group to the sn-1 position of sn-glycerol 3-phosphate to form 1-acyl-sn-glycerol 3-phosphate (lysophosphatidic acid or LPA). The next three steps are localized to the endoplasmic reticulum membrane. The enzyme 1-acyl-sn-glycerol-3-phosphate acyltransferase converts LPA into phosphatidic acid (1,2-diacyl-sn-glycerol 3-phosphate) by esterifying an acyl-group to the sn-2 position of the glycerol backbone. Next, magnesium-dependent phosphatidate phosphatase catalyzes the conversion of phosphatidic acid into diacylglycerol. Last, the enzyme diacylglycerol O-acyltransferase synthesizes triacylglycerol from diacylglycerol and a fatty acyl-CoA.

Steps
1. NADH + Dihydroxyacetone phosphate + Hydrogen Ion => NAD + Glycerol 3-phosphate; catalysed by Glycerol-3-phosphate dehydrogenase [NAD(+)], cytoplasmic (Gpd1l)
2. gamma-Linolenoyl-CoA + Glycerol 3-phosphate => Coenzyme A + LPA(18:3(6Z,9Z,12Z)/0:0); catalysed by Glycerol-3-phosphate acyltransferase 2, mitochondrial (Gpat2)
3. Transport: LPA(18:3(6Z,9Z,12Z)/0:0) [Mitochondrial Outer Membrane] => LPA(18:3(6Z,9Z,12Z)/0:0) [Endoplasmic Reticulum Membrane]
4. alpha-Linolenoyl-CoA + LPA(18:3(6Z,9Z,12Z)/0:0) => Coenzyme A + PA(18:3(6Z,9Z,12Z)/18:3(9Z,12Z,15Z)); catalysed by 1-acylglycerol-3-phosphate O-acyltransferase 1
5. Water + PA(18:3(6Z,9Z,12Z)/18:3(9Z,12Z,15Z)) => DG(18:3(6Z,9Z,12Z)/18:3(9Z,12Z,15Z)/0:0) + Phosphate; catalysed by Lipin 2
6. Docosahexaenoyl-CoA + DG(18:3(6Z,9Z,12Z)/18:3(9Z,12Z,15Z)/0:0) => Coenzyme A + TG(18:3(6Z,9Z,12Z)/18:3(9Z,12Z,15Z)/22:6(4Z,7Z,10Z,13Z,16Z,19Z)); catalysed by Diacylglycerol O-acyltransferase (Dgat1)

Linked pathways
Glycolysis via Dihydroxyacetone phosphate

Proteins
Glycerol-3-phosphate dehydrogenase [NAD(+)] (Gpd1l, D3ZAP9); Glycerol-3-phosphate acyltransferase 2, mitochondrial (Gpat2, D3ZI76); 1-acylglycerol-3-phosphate O-acyltransferase 1; Lipin 2; Diacylglycerol O-acyltransferase 1 (Dgat1, Q9ERM3)

Metabolites
Coenzyme A; DG(18:3(6Z,9Z,12Z)/18:3(9Z,12Z,15Z)/0:0); Dihydroxyacetone phosphate; Docosahexaenoyl-CoA; Glycerol 3-phosphate; Hydrogen Ion; LPA(18:3(6Z,9Z,12Z)/0:0); NAD; NADH; PA(18:3(6Z,9Z,12Z)/18:3(9Z,12Z,15Z)); Phosphate; TG(18:3(6Z,9Z,12Z)/18:3(9Z,12Z,15Z)/22:6(4Z,7Z,10Z,13Z,16Z,19Z)); Water; alpha-Linolenoyl-CoA; gamma-Linolenoyl-CoA

References
PMID 15057822, PMID 22673903